One subsystem of iJN1463_naringeninB12 (ivanmm25/FLYCOP_tools), a genome-scale metabolic model of Pseudomonas putida KT2440: 15 reactions and 14 genes.
The model file names no subsystems; reactions are grouped by the subsystem or pathway that their identifiers have in BiGG, VMH, KEGG or MetaCyc, so a group may be only a fragment of its pathway.

reaction | equation | compartment | EC | gene rule | PMID
UDP N acetylglucosamine acyltransferase  hydroxydecanoyl | (R)-3-Hydroxydecanoyl-[acyl-carrier protein] + UDP-N-acetyl-D-glucosamine <=> Acyl carrier protein + UDP 3 O 3 hydroxydecanoyl N acetylglucosamine | cytosol | - | PP_1915 and PP_1603 | -
UDP 3 O acetylglucosamine deacetylase  hydroxydecanoil | H2O + UDP 3 O 3 hydroxydecanoyl N acetylglucosamine => Acetate + UDP 3 O 3 hydroxydecanoyl D glucosamine | cytosol | - | PP_1343 | -
UDP 3 O  3 hydroxymyristoyl glucosamine acyltransferase | (R)-3-Hydroxydodecanoyl-[acyl-carrier protein] + UDP 3 O 3 hydroxydecanoyl D glucosamine => Acyl carrier protein + H+ + UDP 2 3 3 hydroxydode decanoyl glucosamine | cytosol | - | PP_1601 | -
Lipid A disaccaride synthase | 2 3 3 hydroxydode decanoyl beta D glucosaminyl 1 phosphate + UDP 2 3 3 hydroxydode decanoyl glucosamine => H+ + Lipid A Disaccharide dode and decanoyl + UDP | cytosol | - | PP_1604 | -
Tetraacyldisaccharide 4 kinase | ATP + Lipid A Disaccharide dode and decanoyl => ADP + H+ + Lipid IV A pseudomonas 2 3 2 3 Bis beta hydroxydeca dodecayl D glucosaminyl 1 6 beta D glucosamine 1 4 bisphosphate | cytosol | - | PP_1900 | -
Endotoxin Synthesis  lauroyl transferase kdo independent | Dodecanoyl-ACP (n-C12:0ACP) + Lipid IV A pseudomonas 2 3 2 3 Bis beta hydroxydeca dodecayl D glucosaminyl 1 6 beta D glucosamine 1 4 bisphosphate => Acyl carrier protein + Lipid IV A with laurate | cytosol | - | PP_0063 or PP_1735 | -
Endotoxin Synthesis  myristoyl transferase  2  kdo independent | Dodecanoyl-ACP (n-C12:0ACP) + Lipid IV A with laurate => Acyl carrier protein + Lipid A without kdo | cytosol | - | PP_0063 or PP_1735 | -
3 deoxy D manno octulosonic acid transferase | CMP-3-deoxy-D-manno-octulosonate + Lipid IV A pseudomonas 2 3 2 3 Bis beta hydroxydeca dodecayl D glucosaminyl 1 6 beta D glucosamine 1 4 bisphosphate => CMP + H+ + KDO lipid IV A pseudomonas | cytosol | - | PP_4928 | -
3 deoxy D manno octulosonic acid transferase | CMP-3-deoxy-D-manno-octulosonate + KDO lipid IV A pseudomonas => CMP + H+ + KDO 2 lipid IV A pseudomonas | cytosol | - | PP_4928 | -
Endotoxin Synthesis  lauroyl transferase | Dodecanoyl-ACP (n-C12:0ACP) + KDO 2 lipid IV A pseudomonas => Acyl carrier protein + KDO 2 lipid IV A kt with laurate | cytosol | - | PP_1735 or PP_0063 | -
Endotoxin Synthesis  myristoyl transferase | Dodecanoyl-ACP (n-C12:0ACP) + KDO 2 lipid IV A kt with laurate => Acyl carrier protein + KDO 2 lipid A | cytosol | - | PP_0063 or PP_1735 | -
Kdo 2  hexa acyl lipid A hydroxylase | 2 2-Oxoglutarate + KDO 2 lipid A + 2 O2 => 2 CO2 + KDO 2 lipid A hydroxilated + 2 Succinate | cytosol | - | PP_2423 or PP_4570 | -
Heptosyltransferase I  LPS core synthesis | ADP-L-glycero-D-manno-heptose + KDO 2 lipid A hydroxilated => ADP + H+ + Heptosyl kdo2 lipidA from pseudomonas | cytosol | - | PP_0342 | -
Heptosyltransferase II  LPS core synthesis | ADP-L-glycero-D-manno-heptose + Heptosyl kdo2 lipidA from pseudomonas => ADP + H+ + Heptosyl heptosyl kdo2 lipidA from pseudomonas | cytosol | - | PP_0341 | -
UDP sugar hydrolase pseudomonas specific | H2O + UDP 2 3 3 hydroxydode decanoyl glucosamine => 2 H+ + 2 3 3 hydroxydode decanoyl beta D glucosaminyl 1 phosphate + UMP | cytosol | - | PP_2902 | -

Genes: PP_1735, PP_0063, PP_0342, PP_0341, PP_2423, PP_4570, PP_1604, PP_4928, PP_1900, PP_1601, PP_1915, PP_1603, PP_1343, PP_2902

Subsystem: Cell Envelope Biosynthesis, Lipid A Biosynthesis